One subsystem of ArabidopsisCoreModel_any_kinetic (ankueken/network_reduction_by_balanced_complexes), a genome-scale metabolic model of Arabidopsis thaliana: 4 reactions and 4 genes.

- Chorismate -> Prephenate in the chloroplast. CHR mutase (EC 5.4.99.5), encoded by CM1 or CM2 or CM3.
- Glutamate + Prephenate -> alpha-Ketoglutarate, 2-Oxoglutarate + Arogenate in the chloroplast. Glu:PRE aminotransferase (EC 2.6.1.79), encoded by AAT.
- alpha-Ketoglutarate, 2-Oxoglutarate + Arogenate -> Glutamate + Prephenate in the chloroplast. Glu:PRE aminotransferase (EC 2.6.1.79), encoded by AAT.
- Prephenate -> Chorismate in the chloroplast. CHR mutase (EC 5.4.99.5), encoded by CM1 or CM2 or CM3.

Genes: CM1, CM2, CM3, AAT

Subsystem: phenylalanine synthesis, tyrosine synthesis